Cofactor and Prosthetic Group Biosynthesis in Thiocystis violascens DSM 198
Subsystem of KBase model GCF_000227745.2, a genome-scale metabolic model of Thiocystis violascens DSM 198. It holds 5 reactions and 9 genes.
The model file names no subsystems; reactions are grouped by the subsystem or pathway that their identifiers have in BiGG, VMH, KEGG or MetaCyc, so a group may be only a fragment of its pathway.

reaction | equation | compartment | EC | gene rule | PMID
Biotin synthase | S-Adenosyl-L-methionine + S + Dethiobiotin → L-Methionine + H+ + BIOT + 5'-Deoxyadenosine | cytosol | 2.8.1.6 | THIVI_RS08525 | -
2C-methyl-D-erythritol 2,4 cyclodiphosphate dehydratase | NADH + H+ + 2-C-methyl-D-erythritol2-4-cyclodiphosphate → H2O + NAD + 1-Hydroxy-2-methyl-2-butenyl 4-diphosphate | cytosol | - | THIVI_RS03940 | -
thiazole phosphate synthesis | ATP + L-Tyrosine + L-Cysteine + 1-deoxy-D-xylulose5-phosphate → H2O + CO2 + PPi + AMP + L-Alanine + 2 H+ + 4-Methyl-5--2-phosphoethyl-thiazole + 4-Hydroxy-benzylalcohol | cytosol | - | THIVI_RS20120 and THIVI_RS04065 and THIVI_RS04080 and THIVI_RS14070 and THIVI_RS14075 and THIVI_RS22355 | -
Cobalt-precorrin-2 C(20)-methyltransferase | S-Adenosyl-L-methionine + 2 H+ + Cobalt-precorrin 2 ⇌ S-Adenosyl-homocysteine + Cobalt-precorrin 3 | cytosol | 2.1.1.151 | THIVI_RS08130 | -
S-adenosylmethione:2-demethylmenaquinone methyltransferase | S-Adenosyl-L-methionine + 2-Demethylmenaquinone 8 → S-Adenosyl-homocysteine + H+ + Menaquinone 8 | cytosol | - | - | -